SRR9205543.asm1 (Gibbons-Lab/2021_microbiome_course_data): genome-scale metabolic model of an organism or community that the file does not name
File SRR9205543.asm1.xml.gz in the GitHub repository Gibbons-Lab/2021_microbiome_course_data.
Description: This model was built with CarveMe version 1.5.1

The model has 2473 reactions, 1493 metabolites and 731 genes. Metabolites by compartment: cytosol 1000, periplasm 259, extracellular space 234.
The model file names no subsystems; reactions are grouped by the subsystem or pathway that their identifiers have in BiGG, VMH, KEGG or MetaCyc, so a group may be only a fragment of its pathway.

Subsystems (reactions, genes):
- Exchange and demand reactions: 229, 0
- Transport, Inner Membrane: 200, 76
- Transport: 134, 91
- Nucleotide Salvage Pathway: 128, 64
- Cofactor and Prosthetic Group Biosynthesis: 127, 107
- Alternate Carbon Metabolism: 123, 99
- Glycerophospholipid metabolism: 99, 12
- PHAs Metabolism: 86, 4
- Transport, Outer Membrane Porin: 76, 4
- Fatty Acid Metabolism: 65, 10
- Inorganic Ion Transport and Metabolism: 48, 51
- Reactions with no subsystem: 46, 32
- Cell Envelope Biosynthesis: 45, 31
- Transport, extracellular: 39, 30
- Nucleotide Metabolism: 39, 16
- Transport, Outer Membrane: 38, 10
- Membrane Lipid Metabolism: 37, 14
- Murein Recycling: 35, 17
- Amino Acid Metabolism: 33, 23
- Arginine and proline metabolism: 31, 19
- Purine and Pyrimidine Biosynthesis: 28, 32
- Oxidative Phosphorylation: 28, 38
- Methionine Metabolism: 27, 20
- Glycolysis / Gluconeogenesis: 27, 42
- Valine, leucine, and isoleucine metabolism: 22, 19
- Cofactor and Prosthetic Group Metabolism: 22, 27
- Pyrimidine metabolism: 21, 8
- Tyrosine, Tryptophan, and Phenylalanine Metabolism: 20, 26
- Histidine metabolism: 19, 16
- Pyruvate metabolism: 18, 24
- Butanoate metabolism: 17, 15
- Citric Acid Cycle: 17, 22
- Folate Metabolism: 17, 18
- Transport, solvent extrusion: 17, 8
- Cysteine Metabolism: 16, 24
- Amino acids and related molecules: 16, 12
- Threonine and Lysine Metabolism: 16, 21
- Pentose phosphate pathway: 15, 17
- Glycine and Serine Metabolism: 13, 17
- Murein Biosynthesis: 12, 9
- Nitrogen metabolism: 12, 10
- Xenobiotic tolerance: 11, 3
- Lipid Metabolism: 10, 5
- Purine metabolism: 10, 7
- Lysine metabolism: 10, 4
- ATP-driven transport: 10, 6
- Valine, leucine and isoleucine degradation: 10, 10
- Alanine and Aspartate Metabolism: 9, 13
- Glutamate metabolism: 9, 16
- Glycine, serine and threonine metabolism: 8, 10
- Iron uptake and metabolism: 8, 2
- Polyprenyl Metabolism: 8, 4
- Metabolite Repair: 8, 2
- Nucleotides and nucleic acids: 7, 4
- Fructose and mannose metabolism: 7, 8
- Lysine biosynthesis: 7, 5
- Methylglyoxal Metabolism: 7, 11
- Energy Production and Conversion: 7, 6
- Vitamins and Cofactor Biosynthesis: 7, 5
- Fatty acid activation: 7, 6
- Mannan Metabolism: 7, 1
- Transport, ABC system: 6, 6
- Carbohydrate Metabolism: 6, 3
- Secondary transporters: 6, 7
- Selenoamino acid metabolism: 6, 6
- Nucleotides: 6, 6
- Galactose metabolism: 6, 4
- Folate biosynthesis: 6, 4
- NAD Metabolism: 6, 7
- Central Metabolism: 5, 7
- Lipids: 5, 6
- Fatty Acid Degradation: 5, 7
- Propanoate metabolism: 5, 5
- TCA cycle: 5, 9
- Redox Metabolism: 5, 5
- Carbohydrates and related molecules: 5, 3
- Glyoxylate Metabolism: 5, 3
- Thiamine metabolism: 4, 2
- Alginate biosynthesis: 4, 2
- Starch and sucrose metabolism: 4, 6
- Heavy Metal Tolerance: 4, 2
- Glyoxylate and dicarboxylate metabolism: 4, 5
- Fatty acid synthesis: 4, 7
- Terpenoid backbone biosynthesis: 4, 3
- Xylan Metabolism: 4, 2
- Anaplerotic Reactions: 4, 4
- Pentose and glucuronate interconversions: 3, 3
- Riboflavin metabolism: 3, 4
- Phenylalanine, tyrosine and tryptophan biosynthesis: 3, 4
- Nicotinate and nicotinamide metabolism: 3, 2
- Transport of unknown mechanism: 3, 0
- Membrane bioenergetics: 3, 4
- One carbon pool by folate: 3, 4
- Pyrimidine catabolism: 3, 3
- Pantothenate and CoA biosynthesis: 2, 2
- Ubiquinone and other terpenoid-quinone biosynthesis: 2, 2
- aminophosphonate metabolism: 2, 3
- Phosphonate and phosphinate metabolism: 2, 2
- Coenzymes and prosthetic groups: 2, 2
- Purine metabolism (De novo): 2, 2
- Glycerolipid metabolism: 2, 4
- beta-Alanine metabolism: 2, 2
- Sulfur metabolism: 2, 2
- Alanine, aspartate and glutamate metabolism: 2, 1
- Aromatic Compound degradation: 2, 1
- ROS Detoxification: 2, 2
- Oxidoreduction of electron transfer metabolites: 2, 1
- Glucan Metabolism: 2, 2
- Glutathione metabolism: 2, 3
- Nitrite metabolism: 2, 2
- Stickland Reaction: 2, 2
- Channel-type facilitator: 2, 5
- Respiratory chain: 2, 7
- Cell Wall/Membrane/Envelope Metabolism: 2, 2
- Biomass and maintenance functions: 2, 2
- Gluconeogenesis: 2, 1
- Inorganic polyphosphates metabolism: 2, 1
- Vitamin B6 metabolism: 2, 2
- Aminosugar metabolism: 2, 9
- 1 2 Propanediol Catabolism: 1, 0
- Alternate Carbon: 1, 1
- Urea cycle and metabolism of amino groups: 1, 0
- PHB byosynthesis: 1, 1
- Amino acid metabolism: Valine, Leucine and Isoleucine biosynthesis: 1, 2
- Alternate Carbon, Butanediol Metabolism: 1, 2
- Vitamins & Cofactor Biosynthesis: 1, 0
- Amino acid metabolism: Cysteine and Methionine metabolism: 1, 1
- IMP Biosynthesis: 1, 2
- Ubiquinone Biosynthesis: 1, 1
- ARG transport: 1, 1
- Cell Envelope Biosynthesis, Cellulose Metabolism: 1, 1
- Alternate Carbon and Nitrogen source, Nucleotide Metabolism: 1, 0
- Other Amino Acid Metabolism: 1, 1
- Other function: 1, 1
- Alternate Carbon and Nitrogen source, Amines and Polyamines Metabolism: 1, 1
- Alternate Carbon and Nitrogen source, D Amino acids Metabolism: 1, 0
- Pyrimidine Biosynthesis: 1, 1
- Pyrimidine metabolism (De novo): 1, 0
- Alternate Carbon, Ascorbate and Aldarate Metabolism: 1, 1
- Methionine Salvage: 1, 0
- Energy Metabolism: 1, 2
- Cholesterol metabolism: 1, 3
- Lysine degradation: 1, 0
- Vitamin B12 and protoheme metabolism: 1, 1
- Putative Transporters: 1, 1
- Photorespiration/Glyoxylate Degredation: 1, 1
- Calvin cycle/Pentose phosphate pathway: 1, 1
- Teichoic acid biosynthesis: 1, 1
- Sulfite metabolism: 1, 0
- Citrate cycle (TCA cycle): 1, 1
- Fatty acid elongation: 1, 5
- Laminarine Metabolism: 1, 2
- Membrane Metabolism: 1, 3
- Photosynthesis: 1, 1
- Cofactor and Prosthetic Group Biosynthesis, Terpenoid backbone biosynthesis: 1, 1
- Inositol phosphate metabolism: 1, 1
- Cofactor biosynthesis: Folate biosynthesis: 1, 2
- Other: 1, 0
- Porphyrin and chlorophyll metabolism: 1, 1
- Aromatic Compounds Degradation, Phenylacetyl CoA Catabolom: 1, 0
- CoA Biosynthesis: 1, 1
- Translation: 1, 2
- Pyridoxine Metabolism: 1, 1
- Raffinose Metabolism: 1, 1
- Alternate Carbon source: 1, 1
- Glycogen and sucrose metabolism: 1, 1
- FUM transport: 1, 1
- Thiamin Biosynthesis: 1, 1
- Tryptophan metabolism: 1, 2

Biomass reaction Biomass reaction: 0.000223 10-Formyltetrahydrofolate + 0.513689 L-Alanine + 0.000223 S-Adenosyl-L-methionine + 0.295792 L-Arginine + 0.241055 L-Asparagine + 0.241055 L-Aspartate + 54.1248 ATP + 0.005205 Calcium + 0.005205 Chloride + 0.000576 Coenzyme A + 0.0001 Co2+ + 0.133508 CTP + 0.000709 Copper + 0.09158 L-Cysteine + 0.026166 DATP + 0.027017 DCTP + 0.027017 DGTP + 0.026166 DTTP + 0.000223 Flavin adenine dinucleotide oxidized + 0.006715 Fe2+ + 0.007808 Iron (Fe3+) + 0.26316 L-Glutamine + 0.26316 L-Glutamate + 0.612638 Glycine + 0.215096 GTP + 48.6015 H2O + 0.094738 L-Histidine + 0.290529 L-Isoleucine + 0.195193 Potassium + 0.450531 L-Leucine + 0.343161 L-Lysine + 0.153686 L-Methionine + 0.008675 Magnesium + 0.000223 5,10-Methylenetetrahydrofolate + 0.000691 Manganese + 0.0001 Menaquinol 8 + 0.001831 Nicotinamide adenine dinucleotide + 0.000447 Nicotinamide adenine dinucleotide phosphate + 0.185265 L-Phenylalanine + 0.221055 L-Proline + 0.000223 Pyridoxal 5'-phosphate + 0.000223 Riboflavin C17H20N4O6 + 0.215792 L-Serine + 0.004338 Sulfate + 0.000223 5,6,7,8-Tetrahydrofolate + 0.000223 Thiamine diphosphate + 0.253687 L-Threonine + 0.056843 L-Tryptophan + 0.137896 L-Tyrosine + 0.1 Undecaprenyl-diphospho-N-acetylmuramoyl-(N-acetylglucosamine)-L-ala-D-glu-meso-2,6-diaminopimeloyl-D-ala-D-ala + 0.144104 UTP + 0.423162 L-Valine + 0.000341 Zinc => 53.95 ADP + 53.95 H+ + 53.9457 Phosphate + 0.773903 Diphosphate